One subsystem of agita_genomic (mishakula-group/Dechloromonas_agitata_GSM), a genome-scale metabolic model of an organism or community that the file does not name: 16 reactions and 3 genes.

reaction | equation | compartment | EC | gene rule | PMID
Adenosine:phosphate alpha-D-ribosyltransferase | Phosphate-c0 + Adenosine-c0 <=> Adenine-c0 + Ribose 1-phosphate-c0 | cytosol | 2.4.2.1 | NZ_KI912532_1_2317037_2317753 | -
Deoxyadenosine:orthophosphate ribosyltransferase | Phosphate-c0 + Deoxyadenosine-c0 <=> Adenine-c0 + deoxyribose-1-phosphate-c0 | cytosol | 2.4.2.1 | NZ_KI912532_1_2317037_2317753 | -
Deoxyguanosine:orthophosphate ribosyltransferase | Phosphate-c0 + Deoxyguanosine-c0 <=> Guanine-c0 + deoxyribose-1-phosphate-c0 | cytosol | 2.4.2.1 | NZ_KI912532_1_2083391_2083699 or NZ_KI912532_1_2317037_2317753 | -
deoxyuridine:orthophosphate 2-deoxy-D-ribosyltransferase | Phosphate-c0 + Deoxyuridine-c0 <=> Uracil-c0 + deoxyribose-1-phosphate-c0 | cytosol | 2.4.2.1 | NZ_KI912532_1_2083391_2083699 or NZ_KI912532_1_2317037_2317753 | -
Deoxyinosine:orthophosphate ribosyltransferase | Phosphate-c0 + Deoxyinosine-c0 <=> HYXN-c0 + deoxyribose-1-phosphate-c0 | cytosol | 2.4.2.1 | NZ_KI912532_1_2083391_2083699 or NZ_KI912532_1_2317037_2317753 | -
2-deoxy-D-ribose 1-phosphate 1,5-phosphomutase | deoxyribose-1-phosphate-c0 <=> deoxyribose-5-phosphate-c0 | cytosol | 5.4.2.7, 2.7.5.6 | - | -
inosine:phosphate alpha-D-ribosyltransferase | Phosphate-c0 + Inosine-c0 <=> Ribose 1-phosphate-c0 + HYXN-c0 | cytosol | 2.4.2.1 | NZ_KI912532_1_2317037_2317753 | -
D-Ribose 1,5-phosphomutase | Ribose 1-phosphate-c0 <=> ribose-5-phosphate | cytosol | 5.4.2.2, 2.7.5.1 | NZ_KI912532_1_3613398_3614762 | -
guanosine:phosphate alpha-D-ribosyltransferase | Phosphate-c0 + Guanosine-c0 <=> Ribose 1-phosphate-c0 + Guanine-c0 | cytosol | 2.4.2.1 | NZ_KI912532_1_2317037_2317753 | -
purine-nucleoside:phosphate ribosyltransferase | Phosphate-c0 + Nebularine-c0 <=> Ribose 1-phosphate-c0 + Purine-c0 | cytosol | 2.4.2.1 | NZ_KI912532_1_2317037_2317753 | -
D-Ribose 1,5-phosphomutase | Ribose 1-phosphate-c0 <=> alpha-D-Ribose 5-phosphate-c0 | cytosol | 5.4.2.2, 2.7.5.1 | NZ_KI912532_1_3613398_3614762 | -
N-Ribosylnicotinamide:orthophosphate ribosyltransferase | Phosphate-c0 + N-Ribosylnicotinamide-c0 => H+-c0 + Ribose 1-phosphate-c0 + Nicotinamide-c0 | cytosol | 2.4.2.1 | NZ_KI912532_1_2317037_2317753 | -
Adenosine aminohydrolase | H2O-c0 + H+-c0 + Adenosine-c0 => NH3-c0 + Inosine-c0 | cytosol | 3.5.4.4 | NZ_KI912532_1_2317037_2317753 | -
Deoxyadenosine aminohydrolase | H2O-c0 + H+-c0 + Deoxyadenosine-c0 => NH3-c0 + Deoxyinosine-c0 | cytosol | 3.5.4.4 | NZ_KI912532_1_2317037_2317753 | -
Nicotinate D-ribonucleoside:orthophosphate ribosyltransferase | Phosphate-c0 + Nicotinate D-ribonucleoside-c0 => H+-c0 + Ribose 1-phosphate-c0 + Niacin-c0 | cytosol | 2.4.2.1 | NZ_KI912532_1_2317037_2317753 | -
Xanthosine:orthophosphate ribosyltransferase | Phosphate-c0 + Xanthosine-c0 => Ribose 1-phosphate-c0 + XAN-c0 | cytosol | 2.4.2.1 | NZ_KI912532_1_2317037_2317753 | -

Subsystem: purine ribonucleosides degradation